One subsystem of Aliivibrio_sp_A16_bc60_testmultiplegenomes (TheMEMOLab/SalmonMicrobialGenomeAtlas_SMGA), a genome-scale metabolic model of an organism or community that the file does not name: 3 reactions and 2 genes.

1. Aminobutyraldehyde Dehydrogenase, EC 1.2.1.-, 1.2.1.19, 1.2.1.3
   4-Aminobutanal + H2O + NAD+ → 4-Aminobutanoate + 2 H+ + NADH  (cytosol)
   Genes: Aliivibrio_sp._A16_bc60__testmultiplegenomes.RAST.CDS.2457 or Aliivibrio_sp._A16_bc60__testmultiplegenomes.RAST.CDS.1727

2. 4-Aminobutyraldehyde:nad[c]+ oxidoreductase
   4-Aminobutanal + H2O + NADP+ ⇌ 4-Aminobutanoate + 2 H+ + NADPH  (cytosol)
   Genes: Aliivibrio_sp._A16_bc60__testmultiplegenomes.RAST.CDS.1727 or Aliivibrio_sp._A16_bc60__testmultiplegenomes.RAST.CDS.2457

3. Beta-Aminopropion Aldehyde:NAD+ Oxidoreductase
   beta-Aminopropion aldehyde + H2O + NAD+ → beta-alanine + 2 H+ + NADH  (cytosol)
   Genes: Aliivibrio_sp._A16_bc60__testmultiplegenomes.RAST.CDS.1727 or Aliivibrio_sp._A16_bc60__testmultiplegenomes.RAST.CDS.2457

Subsystem: Beta-alanine metabolism